# Microbial metabolism in diverse environments - Candidatus Liberibacter americanus
KEGG pathway lar01120
Organism: Candidatus Liberibacter americanus (Prokaryotes > Bacteria > Alphaproteobacteria > Liberibacter)
Genes are placed on KEGG's reference pathway by orthology. The organism may not use every step.
Class: Pathway map

Pentose phosphate pathway, oxidative phase, glucose-6P => ribulose-5P (module M00006, complete in this genome)
1. beta-D-Glucose 6-phosphate <=> D-Glucono-1,5-lactone 6-phosphate. beta-D-Glucose 6-phosphate + NADP+ <=> D-Glucono-1,5-lactone 6-phosphate + NADPH + H+ (R02736, EC 1.1.1.363, 1.1.1.49). Catalysed by glucose-6-phosphate 1-dehydrogenase: zwf (lam_404). Alternatively: beta-D-Glucose 6-phosphate + NAD+ <=> D-Glucono-1,5-lactone 6-phosphate + NADH + H+ (R10907, EC 1.1.1.363). Catalysed by glucose-6-phosphate 1-dehydrogenase: zwf.
2. D-Glucono-1,5-lactone 6-phosphate <=> 6-Phospho-D-gluconate. D-Glucono-1,5-lactone 6-phosphate + H2O <=> 6-Phospho-D-gluconate (R02035, EC 3.1.1.31). Catalysed by 6-phosphogluconolactonase: nagB (lam_403).
3. 6-Phospho-D-gluconate <=> D-Ribulose 5-phosphate. 6-Phospho-D-gluconate + NADP+ <=> D-Ribulose 5-phosphate + CO2 + NADPH + H+ (R01528, EC 1.1.1.44). Catalysed by 6-phosphogluconate dehydrogenase: gnd (lam_236). Alternatively: 6-Phospho-D-gluconate + NAD+ <=> D-Ribulose 5-phosphate + CO2 + NADH + H+ (R10221, EC 1.1.1.343). Catalysed by 6-phosphogluconate dehydrogenase: gnd.

Pentose phosphate pathway (Pentose phosphate cycle) (module M00004, partly present)
1. beta-D-Glucose 6-phosphate <=> D-Glucono-1,5-lactone 6-phosphate. Reaction R02736 (zwf), as in step 1 of module M00006. Alternatively: Reaction R10907 (zwf), as in step 1 of module M00006.
2. D-Glucono-1,5-lactone 6-phosphate <=> 6-Phospho-D-gluconate. Reaction R02035 (nagB), as in step 2 of module M00006.
3. 6-Phospho-D-gluconate <=> D-Ribulose 5-phosphate. Reaction R01528 (gnd), as in step 3 of module M00006. Alternatively: Reaction R10221 (gnd), as in step 3 of module M00006.
4. D-Ribulose 5-phosphate <=> D-Xylulose 5-phosphate (R01529, EC 5.1.3.1). Catalysed by ribulose-phosphate 3-epimerase: rpe (lam_800).
5. From the product of step 3: D-Ribulose 5-phosphate <=> D-Ribose 5-phosphate. D-Ribose 5-phosphate <=> D-Ribulose 5-phosphate (R01056, EC 5.3.1.6). Catalysed by ribose 5-phosphate isomerase A: rpiA (lam_767).
6. D-Ribose 5-phosphate + D-Xylulose 5-phosphate <=> Sedoheptulose 7-phosphate + D-Glyceraldehyde 3-phosphate. Sedoheptulose 7-phosphate + D-Glyceraldehyde 3-phosphate <=> D-Ribose 5-phosphate + D-Xylulose 5-phosphate (R01641, EC 2.2.1.1). Catalysed by transketolase: tktA (lam_023).
7. Sedoheptulose 7-phosphate + D-Glyceraldehyde 3-phosphate <=> D-Erythrose 4-phosphate + D-Fructose 6-phosphate. Reaction R08575. No gene is listed for this step.
8. D-Erythrose 4-phosphate + D-Xylulose 5-phosphate <=> D-Fructose 6-phosphate + D-Glyceraldehyde 3-phosphate. D-Fructose 6-phosphate + D-Glyceraldehyde 3-phosphate <=> D-Erythrose 4-phosphate + D-Xylulose 5-phosphate (R01067, EC 2.2.1.1). Catalysed by transketolase: tktA.
9. D-Fructose 6-phosphate <=> alpha-D-Glucose 6-phosphate. Reaction R13199. No gene is listed for this step.
10. alpha-D-Glucose 6-phosphate <=> beta-D-Glucose 6-phosphate. Reaction R02739. No gene is listed for this step.

Reductive pentose phosphate cycle (Calvin cycle) (module M00165, partly present)
1. CO2 + D-Ribulose 1,5-bisphosphate <=> 3-Phospho-D-glycerate. Reaction R00024. No gene is listed for this step.
2. 3-Phospho-D-glycerate <=> 3-Phospho-D-glyceroyl phosphate. ATP + 3-Phospho-D-glycerate <=> ADP + 3-Phospho-D-glyceroyl phosphate (R01512, EC 2.7.2.3). Catalysed by phosphoglycerate kinase: pgk (lam_021).
3. 3-Phospho-D-glyceroyl phosphate <=> D-Glyceraldehyde 3-phosphate. D-Glyceraldehyde 3-phosphate + Orthophosphate + NAD+ <=> 3-Phospho-D-glyceroyl phosphate + NADH + H+ (R01061, EC 1.2.1.12). Catalysed by glyceraldehyde 3-phosphate dehydrogenase (phosphorylating): gapA (lam_022).
4. D-Glyceraldehyde 3-phosphate <=> Glycerone phosphate (R01015, EC 5.3.1.1). Catalysed by triosephosphate isomerase (TIM): tpiA (lam_835).
5. D-Glyceraldehyde 3-phosphate + Glycerone phosphate <=> D-Fructose 1,6-bisphosphate. D-Fructose 1,6-bisphosphate <=> Glycerone phosphate + D-Glyceraldehyde 3-phosphate (R01068, EC 4.1.2.13). Catalysed by fructose-bisphosphate aldolase, class I: lam_020.
6. D-Fructose 1,6-bisphosphate <=> D-Fructose 6-phosphate. Reaction R00762. No gene is listed for this step.
7. D-Fructose 6-phosphate + D-Glyceraldehyde 3-phosphate <=> D-Erythrose 4-phosphate + D-Xylulose 5-phosphate. Reaction R01067 (tktA), as in step 8 of module M00004.
8. D-Erythrose 4-phosphate + Glycerone phosphate <=> Sedoheptulose 1,7-bisphosphate. Sedoheptulose 1,7-bisphosphate <=> Glycerone phosphate + D-Erythrose 4-phosphate (R01829, EC 4.1.2.13). Catalysed by fructose-bisphosphate aldolase, class I: lam_020.
9. From the product of step 7: D-Erythrose 4-phosphate + D-Fructose 6-phosphate <=> Sedoheptulose 7-phosphate + D-Glyceraldehyde 3-phosphate. Reaction R08575. No gene is listed for this step.
10. From the product of step 8: Sedoheptulose 1,7-bisphosphate <=> Sedoheptulose 7-phosphate. Reaction R01845. No gene is listed for this step.
11. Sedoheptulose 7-phosphate + D-Glyceraldehyde 3-phosphate <=> D-Ribose 5-phosphate + D-Xylulose 5-phosphate. Reaction R01641 (tktA), as in step 6 of module M00004.
12. D-Ribose 5-phosphate <=> D-Ribulose 5-phosphate. Reaction R01056 (rpiA), as in step 5 of module M00004.
13. From the product of step 11: D-Xylulose 5-phosphate <=> D-Ribulose 5-phosphate. Reaction R01529 (rpe), as in step 4 of module M00004.
14. D-Ribulose 5-phosphate <=> D-Ribulose 1,5-bisphosphate. Reaction R01523. No gene is listed for this step.

Further reactions
- Acetyl-CoA <=> Malonyl-CoA. ATP + Acetyl-CoA + HCO3- <=> ADP + Orthophosphate + Malonyl-CoA (R00742, EC 6.4.1.2). Catalysed by acetyl-CoA carboxylase, biotin carboxylase subunit: accC (lam_950); acetyl-CoA carboxylase carboxyl transferase subunit alpha: accA (lam_1008); acetyl-CoA carboxylase carboxyl transferase subunit beta: accD (lam_136); acetyl-CoA carboxylase biotin carboxyl carrier protein: accB (lam_949).
- Succinate <=> Fumarate. Quinone + Succinate <=> Hydroquinone + Fumarate (R02164, EC 1.3.5.1). Catalysed by succinate dehydrogenase flavoprotein subunit: sdhA (lam_777); succinate dehydrogenase iron-sulfur subunit: frdB (lam_776); succinate dehydrogenase cytochrome b subunit: sdhC (lam_779); succinate dehydrogenase membrane anchor subunit: sdhD (lam_778).
- Fumarate <=> (S)-Malate. (S)-Malate <=> Fumarate + H2O (R01082, EC 4.2.1.2). Catalysed by fumarate hydratase, class II: fumC (lam_443).
- Oxaloacetate <=> (S)-Malate. (S)-Malate + NAD+ <=> Oxaloacetate + NADH + H+ (R00342, EC 1.1.1.37). Catalysed by malate dehydrogenase: mdh (lam_773).
- Succinate <=> Succinyl-CoA. ATP + Succinate + CoA <=> ADP + Orthophosphate + Succinyl-CoA (R00405, EC 6.2.1.5). Catalysed by succinyl-CoA synthetase alpha subunit: sucD (lam_771); succinyl-CoA synthetase beta subunit: sucC (lam_772).
- 2-Oxoglutarate <=> Isocitrate. Isocitrate + NADP+ <=> 2-Oxoglutarate + CO2 + NADPH + H+ (R00267, EC 1.1.1.42). Catalysed by isocitrate dehydrogenase: icd (lam_832).
- Isocitrate <=> cis-Aconitate. Isocitrate <=> cis-Aconitate + H2O (R01900, EC 4.2.1.3). Catalysed by aconitate hydratase: acnA (lam_078).
- cis-Aconitate <=> Citrate. Citrate <=> cis-Aconitate + H2O (R01325, EC 4.2.1.3). Catalysed by aconitate hydratase: acnA.
- Oxaloacetate + Acetyl-CoA <=> Citrate. Citrate + CoA <=> Acetyl-CoA + H2O + Oxaloacetate (R00351, EC 2.3.3.1). Catalysed by citrate synthase: gltA (lam_324).
- Isocitrate <=> Oxalosuccinate. Isocitrate + NADP+ <=> Oxalosuccinate + NADPH + H+ (R01899, EC 1.1.1.42). Catalysed by isocitrate dehydrogenase: icd.
- Oxalosuccinate <=> 2-Oxoglutarate. Oxalosuccinate <=> 2-Oxoglutarate + CO2 (R00268, EC 1.1.1.42). Catalysed by isocitrate dehydrogenase: icd.
- Glycine <=> L-Serine. 5,10-Methylenetetrahydrofolate + Glycine + H2O <=> Tetrahydrofolate + L-Serine (R00945, EC 2.1.2.1). Catalysed by glycine hydroxymethyltransferase: glyA (lam_329).
- 2-Phospho-D-glycerate <=> Phosphoenolpyruvate. 2-Phospho-D-glycerate <=> Phosphoenolpyruvate + H2O (R00658, EC 4.2.1.11). Catalysed by enolase 1/2/3: eno (lam_322).
- 10-Formyltetrahydrofolate <=> 5,10-Methenyltetrahydrofolate. 5,10-Methenyltetrahydrofolate + H2O <=> 10-Formyltetrahydrofolate + H+ (R01655, EC 3.5.4.9). Catalysed by methylenetetrahydrofolate dehydrogenase (NADP+) / methenyltetrahydrofolate cyclohydrolase: folD (lam_402).
- 5,10-Methenyltetrahydrofolate <=> 5,10-Methylenetetrahydrofolate. 5,10-Methylenetetrahydrofolate + NADP+ <=> 5,10-Methenyltetrahydrofolate + NADPH (R01220, EC 1.5.1.5). Catalysed by methylenetetrahydrofolate dehydrogenase (NADP+) / methenyltetrahydrofolate cyclohydrolase: folD.
- (2R)-3-Sulfolactate <=> 3-Sulfopyruvate. (2R)-3-Sulfolactate + NAD+ <=> 3-Sulfopyruvate + NADH + H+ (R07136, EC 1.1.1.37). Catalysed by malate dehydrogenase: mdh.
- L-Aspartate <=> 4-Phospho-L-aspartate. ATP + L-Aspartate <=> ADP + 4-Phospho-L-aspartate (R00480, EC 2.7.2.4). Catalysed by aspartate kinase: lysC (lam_583).
- 4-Phospho-L-aspartate <=> L-Aspartate 4-semialdehyde. L-Aspartate 4-semialdehyde + Orthophosphate + NADP+ <=> 4-Phospho-L-aspartate + NADPH + H+ (R02291, EC 1.2.1.11). Catalysed by aspartate-semialdehyde dehydrogenase: asd (lam_377).
- Ascorbate <=> L-Ascorbate 6-phosphate. Protein N(pi)-phospho-L-histidine + Ascorbate <=> Protein histidine + L-Ascorbate 6-phosphate (R07671, EC 2.7.1.194). Catalysed by ascorbate PTS system EIIC component: sgaT (lam_742).
- Oxaloacetate <=> Phosphoenolpyruvate. ATP + Oxaloacetate <=> ADP + Phosphoenolpyruvate + CO2 (R00341, EC 4.1.1.49). Catalysed by phosphoenolpyruvate carboxykinase (ATP): pckA (lam_129).
- (S)-Malate <=> Pyruvate + CO2. (S)-Malate + NADP+ <=> Pyruvate + CO2 + NADPH + H+ (R00216, EC 1.1.1.40). Catalysed by malate dehydrogenase (oxaloacetate-decarboxylating)(NADP+): sfcA (lam_466).
- (Z)-But-2-ene-1,2,3-tricarboxylate <=> (2S,3R)-3-Hydroxybutane-1,2,3-tricarboxylate. (2S,3R)-3-Hydroxybutane-1,2,3-tricarboxylate <=> (Z)-But-2-ene-1,2,3-tricarboxylate + H2O (R04425, EC 4.2.1.99). Catalysed by aconitate hydratase A / 2-methylisocitrate dehydratase: acnA.
- Pyruvate <=> Phosphoenolpyruvate. ATP + Pyruvate <=> ADP + Phosphoenolpyruvate (R00200, EC 2.7.1.40). Catalysed by pyruvate kinase: pykF (lam_070).
- Pyruvate <=> Acetyl-CoA. Pyruvate + CoA + NAD+ <=> Acetyl-CoA + CO2 + NADH + H+ (R00209, EC 1.2.1.104). Catalysed by pyruvate dehydrogenase E1 component subunit alpha: acoA (lam_320); pyruvate dehydrogenase E1 component subunit beta: acoB (lam_319); dihydrolipoyl dehydrogenase: lpd (lam_317), lpd (lam_768); pyruvate dehydrogenase E2 component (dihydrolipoyllysine-residue acetyltransferase): aceF (lam_318).
- L-Glutamate <=> 2-Oxoglutarate. L-Glutamate + NAD+ + H2O <=> 2-Oxoglutarate + Ammonia + NADH + H+ (R00243, EC 1.4.1.2). Catalysed by glutamate dehydrogenase: lam_029.
- 2-Oxoglutarate <=> Succinyl-CoA. 2-Oxoglutarate + CoA + NAD+ <=> Succinyl-CoA + CO2 + NADH + H+ (R08549, EC 1.2.1.105). Catalysed by 2-oxoglutarate dehydrogenase E1 component: sucA (lam_770); dihydrolipoyl dehydrogenase: lpd; 2-oxoglutarate dehydrogenase E2 component (dihydrolipoamide succinyltransferase): aceF (lam_769).
- L-Glutamate <=> L-Glutamyl-tRNA(Glu). tRNA(Glu) + L-Glutamate + ATP <=> L-Glutamyl-tRNA(Glu) + Diphosphate + AMP (R05578, EC 6.1.1.17). Catalysed by glutamyl-tRNA synthetase: glnS (lam_630).
- 5-Aminolevulinate <=> Porphobilinogen. 2 5-Aminolevulinate <=> Porphobilinogen + 2 H2O (R00036, EC 4.2.1.24). Catalysed by porphobilinogen synthase: hemB (lam_326).
- Porphobilinogen <=> Hydroxymethylbilane. 4 Porphobilinogen + H2O <=> Hydroxymethylbilane + 4 Ammonia (R00084, EC 2.5.1.61). Catalysed by hydroxymethylbilane synthase: hemC (lam_783).
- Hydroxymethylbilane <=> Uroporphyrinogen III. Hydroxymethylbilane <=> Uroporphyrinogen III + H2O (R03165, EC 4.2.1.75). Catalysed by uroporphyrinogen-III synthase: hemD (lam_784).
- D-Fructose 6-phosphate <=> D-Fructose 1,6-bisphosphate. Diphosphate + D-Fructose 6-phosphate <=> Orthophosphate + D-Fructose 1,6-bisphosphate (R00764, EC 2.7.1.90). Catalysed by diphosphate-dependent phosphofructokinase: pfkA (lam_599).
- D-Ribose 5-phosphate <=> 5-Phospho-alpha-D-ribose 1-diphosphate. ATP + D-Ribose 5-phosphate <=> AMP + 5-Phospho-alpha-D-ribose 1-diphosphate (R01049, EC 2.7.6.1). Catalysed by ribose-phosphate pyrophosphokinase: prsA (lam_034).
- L-Serine <=> 5,10-Methylenetetrahydromethanopterin. L-Serine + 5,6,7,8-Tetrahydromethanopterin <=> 5,10-Methylenetetrahydromethanopterin + Glycine + H2O (R09099, EC 2.1.2.1). Catalysed by glycine hydroxymethyltransferase: glyA.
- 2-Phospho-D-glycerate <=> 3-Phospho-D-glycerate (R01518, EC 5.4.2.11). Catalysed by 2,3-bisphosphoglycerate-dependent phosphoglycerate mutase: gpmA (lam_870).
- L-Aspartate 4-semialdehyde <=> (2S,4S)-4-Hydroxy-2,3,4,5-tetrahydrodipicolinate. L-Aspartate 4-semialdehyde + Pyruvate <=> (2S,4S)-4-Hydroxy-2,3,4,5-tetrahydrodipicolinate + H2O (R10147, EC 4.3.3.7). Catalysed by 4-hydroxy-tetrahydrodipicolinate synthase: dapA (lam_958).
- Ammonia <=> L-Glutamine. ATP + L-Glutamate + Ammonia <=> ADP + Orthophosphate + L-Glutamine (R00253, EC 6.3.1.2). Catalysed by glutamine synthetase: glnA (lam_405), glnA (lam_909).
- D-Fructose 1-phosphate <=> Glycerone phosphate. D-Fructose 1-phosphate <=> Glycerone phosphate + D-Glyceraldehyde (R02568, EC 4.1.2.13). Catalysed by fructose-bisphosphate aldolase, class I: lam_020.
- beta-D-Glucose <=> beta-D-Glucose 6-phosphate. ATP + beta-D-Glucose <=> ADP + beta-D-Glucose 6-phosphate (R01600, EC 2.7.1.2). Catalysed by glucokinase: glk (lam_872).
- alpha-D-Glucose <=> alpha-D-Glucose 6-phosphate. ATP + alpha-D-Glucose <=> ADP + alpha-D-Glucose 6-phosphate (R01786, EC 2.7.1.2). Catalysed by glucokinase: glk.
- D-Glucose 1-phosphate <=> alpha-D-Glucose 6-phosphate (R00959, EC 5.4.2.2). Catalysed by phosphoglucomutase: pgm (lam_631).
- Pyridoxamine <=> Pyridoxal. Pyridoxamine + H2O + Oxygen <=> Pyridoxal + Ammonia + Hydrogen peroxide (R01710, EC 1.4.3.5). Catalysed by pyridoxamine 5'-phosphate oxidase: pdxH (lam_814).
- Pyridoxine <=> Pyridoxal. Pyridoxine + Oxygen <=> Pyridoxal + Hydrogen peroxide (R01711, EC 1.4.3.5). Catalysed by pyridoxamine 5'-phosphate oxidase: pdxH.
- L-Homoserine <=> O-Phospho-L-homoserine. ATP + L-Homoserine <=> ADP + O-Phospho-L-homoserine (R01771, EC 2.7.1.39). Catalysed by homoserine kinase type II: lam_161.
- O-Phospho-L-homoserine <=> L-Threonine. O-Phospho-L-homoserine + H2O <=> L-Threonine + Orthophosphate (R01466, EC 4.2.3.1). Catalysed by threonine synthase: thrC (lam_094).
- L-Homoserine <=> L-Aspartate 4-semialdehyde. L-Homoserine + NAD+ <=> L-Aspartate 4-semialdehyde + NADH + H+ (R01773, EC 1.1.1.3). Catalysed by homoserine dehydrogenase: thrA (lam_539).
- L-Homoserine <=> L-Aspartate 4-semialdehyde. L-Homoserine + NADP+ <=> L-Aspartate 4-semialdehyde + NADPH + H+ (R01775, EC 1.1.1.3). Catalysed by homoserine dehydrogenase: thrA.
- N-Succinyl-LL-2,6-diaminoheptanedioate <=> LL-2,6-Diaminoheptanedioate. N-Succinyl-LL-2,6-diaminoheptanedioate + H2O <=> Succinate + LL-2,6-Diaminoheptanedioate (R02734, EC 3.5.1.18). Catalysed by succinyl-diaminopimelate desuccinylase: argE (lam_178).
- LL-2,6-Diaminoheptanedioate <=> meso-2,6-Diaminoheptanedioate (R02735, EC 5.1.1.7). Catalysed by diaminopimelate epimerase: dapF (lam_242).
- meso-2,6-Diaminoheptanedioate <=> L-Lysine. meso-2,6-Diaminoheptanedioate <=> L-Lysine + CO2 (R00451, EC 4.1.1.20). Catalysed by diaminopimelate decarboxylase: lysA (lam_277).
- O-Phospho-L-serine <=> 3-Phosphonooxypyruvate. O-Phospho-L-serine + 2-Oxoglutarate <=> 3-Phosphonooxypyruvate + L-Glutamate (R04173, EC 2.6.1.52). Catalysed by phosphoserine aminotransferase: serC (lam_449).
- 2,3,4,5-Tetrahydrodipicolinate <=> (2S,4S)-4-Hydroxy-2,3,4,5-tetrahydrodipicolinate. 2,3,4,5-Tetrahydrodipicolinate + NAD+ + H2O <=> (2S,4S)-4-Hydroxy-2,3,4,5-tetrahydrodipicolinate + NADH + H+ (R04198, EC 1.17.1.8). Catalysed by 4-hydroxy-tetrahydrodipicolinate reductase: dapB (lam_871).
- 2,3,4,5-Tetrahydrodipicolinate <=> (2S,4S)-4-Hydroxy-2,3,4,5-tetrahydrodipicolinate. 2,3,4,5-Tetrahydrodipicolinate + NADP+ + H2O <=> (2S,4S)-4-Hydroxy-2,3,4,5-tetrahydrodipicolinate + NADPH + H+ (R04199, EC 1.17.1.8). Catalysed by 4-hydroxy-tetrahydrodipicolinate reductase: dapB.
- 2,3,4,5-Tetrahydrodipicolinate <=> N-Succinyl-2-L-amino-6-oxoheptanedioate. Succinyl-CoA + 2,3,4,5-Tetrahydrodipicolinate + H2O <=> CoA + N-Succinyl-2-L-amino-6-oxoheptanedioate (R04365, EC 2.3.1.117). Catalysed by 2,3,4,5-tetrahydropyridine-2,6-dicarboxylate N-succinyltransferase: dapD (lam_179).
- N-Succinyl-LL-2,6-diaminoheptanedioate <=> N-Succinyl-2-L-amino-6-oxoheptanedioate. N-Succinyl-LL-2,6-diaminoheptanedioate + 2-Oxoglutarate <=> N-Succinyl-2-L-amino-6-oxoheptanedioate + L-Glutamate (R04475, EC 2.6.1.17). Catalysed by acetylornithine/N-succinyldiaminopimelate aminotransferase: lam_061.

Modules complete in this genome
- Pentose phosphate pathway, oxidative phase, glucose-6P => ribulose-5P (M00006)

Related pathways
- Glycolysis / Gluconeogenesis; Citrate cycle (TCA cycle); Pentose phosphate pathway; Fructose and mannose metabolism; Purine metabolism; Glycine, serine and threonine metabolism; Lysine biosynthesis; Lysine degradation; Inositol phosphate metabolism; Pyruvate metabolism; Glyoxylate and dicarboxylate metabolism; Methane metabolism; Carbon fixation by Calvin cycle; Other carbon fixation pathways; Vitamin B6 metabolism; Nicotinate and nicotinamide metabolism; Nitrogen metabolism
